Metabolic pathways - Castellaniella ginsengisoli (part 4 of 7)
KEGG pathway cgin01100
Organism: Castellaniella ginsengisoli (Prokaryotes > Bacteria > Betaproteobacteria > Castellaniella)
Derived from the reference map by orthology, which does not show that the pathway is active here.

[Methionine biosynthesis, aspartate => homoserine => methionine (module M00017, partly present)]
(9) L-Homocysteine <=> L-Methionine. 5-Methyltetrahydrofolate + L-Homocysteine <=> Tetrahydrofolate + L-Methionine (R00946, EC 2.1.1.13). Catalysed by 5-methyltetrahydrofolate--homocysteine methyltransferase: metH (ABRZ00_03445). Alternatively: 5-Methyltetrahydropteroyltri-L-glutamate + L-Homocysteine <=> Tetrahydropteroyltri-L-glutamate + L-Methionine (R04405, EC 2.1.1.14). Catalysed by 5-methyltetrahydropteroyltriglutamate--homocysteine methyltransferase: metE (ABRZ00_13045).

[Reductive citrate cycle (Arnon-Buchanan cycle) (module M00173, partly present)]
(1) Acetyl-CoA <=> Pyruvate. Reaction R01196 or R10866. No gene is listed for this step.
(2) Pyruvate <=> Phosphoenolpyruvate. ATP + Pyruvate + H2O <=> AMP + Phosphoenolpyruvate + Orthophosphate (R00199, EC 2.7.9.2). Catalysed by pyruvate, water dikinase: ppsA (ABRZ00_12215).
(3) Phosphoenolpyruvate <=> Oxaloacetate. Orthophosphate + Oxaloacetate <=> H2O + Phosphoenolpyruvate + CO2 (R00345, EC 4.1.1.31). Catalysed by phosphoenolpyruvate carboxylase: ppc (ABRZ00_03225).
(4) Oxaloacetate <=> (S)-Malate. Reaction R00342 (ABRZ00_09575), as in step 10 of module M00009.
(5) (S)-Malate <=> Fumarate. Reaction R01082 (fumC), as in step 9 of module M00009.
(6) Fumarate <=> Succinate. Reaction R02164 (sdhA, ABRZ00_09600, sdhC, sdhD), as in step 8 of module M00009.
(7) Succinate <=> Succinyl-CoA. Reaction R00405 (sucD, sucC), as in step 7 of module M00009.
(8) Succinyl-CoA <=> 2-Oxoglutarate. Reaction R01197. No gene is listed for this step.
(9) 2-Oxoglutarate <=> Isocitrate. Reaction R00267 (icd), as in step 3 of module M00009.
(10) Isocitrate <=> cis-Aconitate. Reaction R01900 (acnB, acnA), as in step 2 of module M00009.
(11) cis-Aconitate <=> Citrate. Reaction R01325 (acnB, acnA), as in step 2 of module M00009.
(12) Citrate <=> (3S)-Citryl-CoA. Reaction R01322. No gene is listed for this step.
(13) (3S)-Citryl-CoA <=> Oxaloacetate + Acetyl-CoA. Reaction R00354. No gene is listed for this step.

[Pimeloyl-ACP biosynthesis, BioC-BioH pathway, malonyl-ACP => pimeloyl-ACP (module M00572, partly present)]
(1) Malonyl-[acyl-carrier protein] <=> Malonyl-[acp] methyl ester. S-Adenosyl-L-methionine + Malonyl-[acyl-carrier protein] <=> S-Adenosyl-L-homocysteine + Malonyl-[acp] methyl ester (R09543, EC 2.1.1.197). Catalysed by malonyl-CoA O-methyltransferase: ABRZ00_03690.
(2) Malonyl-[acp] methyl ester <=> 3-Ketoglutaryl-[acp] methyl ester. Malonyl-[acp] methyl ester + Malonyl-[acyl-carrier protein] <=> 3-Ketoglutaryl-[acp] methyl ester + CO2 + Acyl-carrier protein (R10115, EC 2.3.1.179, 2.3.1.41). Catalysed by 3-oxoacyl-[acyl-carrier-protein] synthase I: fabB; 3-oxoacyl-[acyl-carrier-protein] synthase II: fabF.
(3) 3-Ketoglutaryl-[acp] methyl ester <=> 3-Hydroxyglutaryl-[acp] methyl ester. 3-Ketoglutaryl-[acp] methyl ester + NADPH + H+ <=> 3-Hydroxyglutaryl-[acp] methyl ester + NADP+ (R10116, EC 1.1.1.100). Catalysed by 3-oxoacyl-[acyl-carrier protein] reductase: fabG, ABRZ00_04980, ABRZ00_10105.
(4) 3-Hydroxyglutaryl-[acp] methyl ester <=> Enoylglutaryl-[acp] methyl ester. 3-Hydroxyglutaryl-[acp] methyl ester <=> Enoylglutaryl-[acp] methyl ester + H2O (R10117, EC 4.2.1.59). Catalysed by 3-hydroxyacyl-[acyl-carrier-protein] dehydratase: fabZ.
(5) Enoylglutaryl-[acp] methyl ester <=> Glutaryl-[acp] methyl ester. Enoylglutaryl-[acp] methyl ester + NADPH + H+ <=> Glutaryl-[acp] methyl ester + NADP+ (R10118, EC 1.3.1.10). Catalysed by enoyl-[acyl-carrier protein] reductase I: fabI.
(6) Glutaryl-[acp] methyl ester <=> 3-Ketopimeloyl-[acp] methyl ester. Glutaryl-[acp] methyl ester + Malonyl-[acyl-carrier protein] <=> 3-Ketopimeloyl-[acp] methyl ester + CO2 + Acyl-carrier protein (R10119, EC 2.3.1.179, 2.3.1.41). Catalysed by 3-oxoacyl-[acyl-carrier-protein] synthase I: fabB; 3-oxoacyl-[acyl-carrier-protein] synthase II: fabF.
(7) 3-Ketopimeloyl-[acp] methyl ester <=> 3-Hydroxypimeloyl-[acp] methyl ester. 3-Ketopimeloyl-[acp] methyl ester + NADPH + H+ <=> 3-Hydroxypimeloyl-[acp] methyl ester + NADP+ (R10120, EC 1.1.1.100). Catalysed by 3-oxoacyl-[acyl-carrier protein] reductase: fabG, ABRZ00_04980, ABRZ00_10105.
(8) 3-Hydroxypimeloyl-[acp] methyl ester <=> Enoylpimeloyl-[acp] methyl ester. 3-Hydroxypimeloyl-[acp] methyl ester <=> Enoylpimeloyl-[acp] methyl ester + H2O (R10121, EC 4.2.1.59). Catalysed by 3-hydroxyacyl-[acyl-carrier-protein] dehydratase: fabZ.
(9) Enoylpimeloyl-[acp] methyl ester <=> Pimeloyl-[acyl-carrier protein] methyl ester. Enoylpimeloyl-[acp] methyl ester + NADPH + H+ <=> Pimeloyl-[acyl-carrier protein] methyl ester + NADP+ (R10122, EC 1.3.1.10). Catalysed by enoyl-[acyl-carrier protein] reductase I: fabI.
(10) Pimeloyl-[acyl-carrier protein] methyl ester <=> Pimeloyl-[acyl-carrier protein]. Reaction R09725. No gene is listed for this step.

[Riboflavin biosynthesis, plants and bacteria, GTP => riboflavin/FMN/FAD (module M00125, partly present)]
(1) GTP <=> 2,5-Diamino-6-(5-phospho-D-ribosylamino)pyrimidin-4(3H)-one. GTP + 4 H2O <=> Formate + 2,5-Diamino-6-(5-phospho-D-ribosylamino)pyrimidin-4(3H)-one + 2 Orthophosphate (R00425, EC 3.5.4.25). Catalysed by GTP cyclohydrolase II: ribA (ABRZ00_01575); 3,4-dihydroxy 2-butanone 4-phosphate synthase / GTP cyclohydrolase II: ribBA (ABRZ00_07245).
(2) 2,5-Diamino-6-(5-phospho-D-ribosylamino)pyrimidin-4(3H)-one <=> 5-Amino-6-(5'-phosphoribosylamino)uracil. 2,5-Diamino-6-(5-phospho-D-ribosylamino)pyrimidin-4(3H)-one + H2O <=> 5-Amino-6-(5'-phosphoribosylamino)uracil + Ammonia (R03459, EC 3.5.4.26). Catalysed by diaminohydroxyphosphoribosylaminopyrimidine deaminase / 5-amino-6-(5-phosphoribosylamino)uracil reductase: ribD (ABRZ00_06790).
(3) 5-Amino-6-(5'-phosphoribosylamino)uracil <=> 5-Amino-6-(5'-phospho-D-ribitylamino)uracil. 5-Amino-6-(5'-phospho-D-ribitylamino)uracil + NADP+ <=> 5-Amino-6-(5'-phosphoribosylamino)uracil + NADPH + H+ (R03458, EC 1.1.1.193). Catalysed by diaminohydroxyphosphoribosylaminopyrimidine deaminase / 5-amino-6-(5-phosphoribosylamino)uracil reductase: ribD.
(4) 5-Amino-6-(5'-phospho-D-ribitylamino)uracil <=> 5-Amino-6-(1-D-ribitylamino)uracil. Reaction R07280. No gene is listed for this step.
(5) New starting compound: D-Ribulose 5-phosphate <=> L-3,4-Dihydroxybutan-2-one 4-phosphate. D-Ribulose 5-phosphate <=> L-3,4-Dihydroxybutan-2-one 4-phosphate + Formate (R07281, EC 4.1.99.12). Catalysed by 3,4-dihydroxy 2-butanone 4-phosphate synthase / GTP cyclohydrolase II: ribBA.
(6) 5-Amino-6-(1-D-ribitylamino)uracil + L-3,4-Dihydroxybutan-2-one 4-phosphate <=> 6,7-Dimethyl-8-(D-ribityl)lumazine. 5-Amino-6-(1-D-ribitylamino)uracil + L-3,4-Dihydroxybutan-2-one 4-phosphate <=> 6,7-Dimethyl-8-(D-ribityl)lumazine + 2 H2O + Orthophosphate (R04457, EC 2.5.1.78). Catalysed by 6,7-dimethyl-8-ribityllumazine synthase: ribH (ABRZ00_07250).
(7) 6,7-Dimethyl-8-(D-ribityl)lumazine <=> Riboflavin. 2 6,7-Dimethyl-8-(D-ribityl)lumazine <=> Riboflavin + 5-Amino-6-(1-D-ribitylamino)uracil (R00066, EC 2.5.1.9). Catalysed by riboflavin synthase: ABRZ00_06795.
(8) Riboflavin <=> FMN. ATP + Riboflavin <=> ADP + FMN (R00549, EC 2.7.1.26). Catalysed by riboflavin kinase / FMN adenylyltransferase: ABRZ00_11115.
(9) FMN <=> FAD. ATP + FMN <=> Diphosphate + FAD (R00161, EC 2.7.7.2). Catalysed by riboflavin kinase / FMN adenylyltransferase: ABRZ00_11115.

[Leucine degradation, leucine => acetoacetate + acetyl-CoA (module M00036, partly present)]
(1) L-Leucine <=> 4-Methyl-2-oxopentanoate. L-Leucine + 2-Oxoglutarate <=> 4-Methyl-2-oxopentanoate + L-Glutamate (R01090, EC 2.6.1.42). Catalysed by branched-chain amino acid aminotransferase: ABRZ00_09065.
(2) 4-Methyl-2-oxopentanoate + Enzyme N6-(lipoyl)lysine => [Dihydrolipoyllysine-residue (2-methylpropanoyl)transferase] S-(3-methylbutanoyl)dihydrolipoyllysine. 4-Methyl-2-oxopentanoate + Thiamin diphosphate <=> 3-Methyl-1-hydroxybutyl-ThPP + CO2 (R07601, EC 1.2.4.4). Catalysed by 2-oxoisovalerate dehydrogenase E1 component subunit alpha: ABRZ00_11425; 2-oxoisovalerate dehydrogenase E1 component subunit beta: ABRZ00_11430. Then: 3-Methyl-1-hydroxybutyl-ThPP + Enzyme N6-(lipoyl)lysine <=> [Dihydrolipoyllysine-residue (2-methylpropanoyl)transferase] S-(3-methylbutanoyl)dihydrolipoyllysine + Thiamin diphosphate (R07602, EC 1.2.4.4). Catalysed by 2-oxoisovalerate dehydrogenase E1 component subunit alpha: ABRZ00_11425; 2-oxoisovalerate dehydrogenase E1 component subunit beta: ABRZ00_11430.
(3) [Dihydrolipoyllysine-residue (2-methylpropanoyl)transferase] S-(3-methylbutanoyl)dihydrolipoyllysine <=> 3-Methylbutanoyl-CoA + Enzyme N6-(dihydrolipoyl)lysine. 3-Methylbutanoyl-CoA + Enzyme N6-(dihydrolipoyl)lysine <=> CoA + [Dihydrolipoyllysine-residue (2-methylpropanoyl)transferase] S-(3-methylbutanoyl)dihydrolipoyllysine (R04097, EC 2.3.1.168). Catalysed by 2-oxoisovalerate dehydrogenase E2 component (dihydrolipoyl transacylase): ABRZ00_11435.
(4) Enzyme N6-(dihydrolipoyl)lysine <=> Enzyme N6-(lipoyl)lysine. Reaction R07618 (lpdA, ABRZ00_12380), as in step 6 of module M00009.
(5) From the product of step 3: 3-Methylbutanoyl-CoA <=> 3-Methylcrotonyl-CoA. 3-Methylbutanoyl-CoA + FAD <=> 3-Methylcrotonyl-CoA + FADH2 (R04095, EC 1.3.8.4). Catalysed by isovaleryl-CoA dehydrogenase: ABRZ00_04835.
(6) 3-Methylcrotonyl-CoA <=> 3-Methylglutaconyl-CoA. ATP + 3-Methylcrotonyl-CoA + HCO3- <=> ADP + Orthophosphate + 3-Methylglutaconyl-CoA (R04138, EC 6.4.1.4). Catalysed by 3-methylcrotonyl-CoA carboxylase alpha subunit: ABRZ00_04855; 3-methylcrotonyl-CoA carboxylase beta subunit: ABRZ00_04850.
(7) 3-Methylglutaconyl-CoA <=> (S)-3-Hydroxy-3-methylglutaryl-CoA. Reaction R02085. No gene is listed for this step.
(8) (S)-3-Hydroxy-3-methylglutaryl-CoA <=> Acetoacetate. (S)-3-Hydroxy-3-methylglutaryl-CoA <=> Acetyl-CoA + Acetoacetate (R01360, EC 4.1.3.4). Catalysed by hydroxymethylglutaryl-CoA lyase: ABRZ00_03745.

[C5 isoprenoid biosynthesis, non-mevalonate pathway (module M00096, partly present)]
(1) D-Glyceraldehyde 3-phosphate + Pyruvate <=> 1-Deoxy-D-xylulose 5-phosphate. Pyruvate + D-Glyceraldehyde 3-phosphate <=> 1-Deoxy-D-xylulose 5-phosphate + CO2 (R05636, EC 2.2.1.7). Catalysed by 1-deoxy-D-xylulose-5-phosphate synthase: dxs (ABRZ00_10010).
(2) 1-Deoxy-D-xylulose 5-phosphate <=> 2-C-Methyl-D-erythritol 4-phosphate. 2-C-Methyl-D-erythritol 4-phosphate + NADP+ <=> 1-Deoxy-D-xylulose 5-phosphate + NADPH + H+ (R05688, EC 1.1.1.267). Catalysed by 1-deoxy-D-xylulose-5-phosphate reductoisomerase: ABRZ00_12270.
(3) 2-C-Methyl-D-erythritol 4-phosphate <=> 4-(Cytidine 5'-diphospho)-2-C-methyl-D-erythritol. 2-C-Methyl-D-erythritol 4-phosphate + CTP <=> 4-(Cytidine 5'-diphospho)-2-C-methyl-D-erythritol + Diphosphate (R05633, EC 2.7.7.60). Catalysed by 2-C-methyl-D-erythritol 4-phosphate cytidylyltransferase: ABRZ00_02195.
(4) 4-(Cytidine 5'-diphospho)-2-C-methyl-D-erythritol <=> 2-Phospho-4-(cytidine 5'-diphospho)-2-C-methyl-D-erythritol. 4-(Cytidine 5'-diphospho)-2-C-methyl-D-erythritol + ATP <=> 2-Phospho-4-(cytidine 5'-diphospho)-2-C-methyl-D-erythritol + ADP (R05634, EC 2.7.1.148). Catalysed by 4-diphosphocytidyl-2-C-methyl-D-erythritol kinase: ispE (ABRZ00_07890).
(5) 2-Phospho-4-(cytidine 5'-diphospho)-2-C-methyl-D-erythritol <=> 2-C-Methyl-D-erythritol 2,4-cyclodiphosphate. 2-Phospho-4-(cytidine 5'-diphospho)-2-C-methyl-D-erythritol <=> 2-C-Methyl-D-erythritol 2,4-cyclodiphosphate + CMP (R05637, EC 4.6.1.12). Catalysed by 2-C-methyl-D-erythritol 2,4-cyclodiphosphate synthase: ispF (ABRZ00_02190).
(6) 2-C-Methyl-D-erythritol 2,4-cyclodiphosphate <=> 1-Hydroxy-2-methyl-2-butenyl 4-diphosphate. 2-C-Methyl-D-erythritol 2,4-cyclodiphosphate + 2 Reduced ferredoxin <=> 1-Hydroxy-2-methyl-2-butenyl 4-diphosphate + H2O + 2 Oxidized ferredoxin (R08689, EC 1.17.7.1). Catalysed by (E)-4-hydroxy-3-methylbut-2-enyl-diphosphate synthase: ispG (ABRZ00_13860). Alternatively: 1-Hydroxy-2-methyl-2-butenyl 4-diphosphate + H2O + Oxidized flavodoxin <=> 2-C-Methyl-D-erythritol 2,4-cyclodiphosphate + Reduced flavodoxin (R10859, EC 1.17.7.3). Catalysed by (E)-4-hydroxy-3-methylbut-2-enyl-diphosphate synthase: ispG.
(7) 1-Hydroxy-2-methyl-2-butenyl 4-diphosphate <=> Isopentenyl diphosphate. 1-Hydroxy-2-methyl-2-butenyl 4-diphosphate + 2 Reduced ferredoxin + 2 H+ <=> Isopentenyl diphosphate + 2 Oxidized ferredoxin + H2O (R05884, EC 1.17.7.4). Catalysed by 4-hydroxy-3-methylbut-2-en-1-yl diphosphate reductase: ispH (ABRZ00_01640).
(8) Isopentenyl diphosphate <=> Dimethylallyl diphosphate. Reaction R01123. No gene is listed for this step.

[Formaldehyde assimilation, serine pathway (module M00346, partly present)]
(1) Glycine <=> L-Serine. 5,10-Methylenetetrahydrofolate + Glycine + H2O <=> Tetrahydrofolate + L-Serine (R00945, EC 2.1.2.1). Catalysed by glycine hydroxymethyltransferase: glyA (ABRZ00_06780).
(2) L-Serine <=> Hydroxypyruvate. Reaction R00588. No gene is listed for this step.
(3) Hydroxypyruvate <=> D-Glycerate. D-Glycerate + NAD+ <=> Hydroxypyruvate + NADH + H+ (R01388, EC 1.1.1.29). Catalysed by glycerate dehydrogenase: ABRZ00_12000.
(4) D-Glycerate <=> 2-Phospho-D-glycerate. D-Glycerate + ATP <=> 2-Phospho-D-glycerate + ADP (R08572, EC 2.7.1.165). Catalysed by glycerate 2-kinase: ABRZ00_05095.
(5) 2-Phospho-D-glycerate <=> Phosphoenolpyruvate. Reaction R00658 (eno), as in step 5 of module M00002.
(6) Phosphoenolpyruvate <=> Oxaloacetate. Reaction R00345 (ppc), as in step 3 of module M00173.
(7) Oxaloacetate <=> (S)-Malate. Reaction R00342 (ABRZ00_09575), as in step 10 of module M00009.
(8) (S)-Malate <=> L-Malyl-CoA. Reaction R01256. No gene is listed for this step.
(9) L-Malyl-CoA <=> Glyoxylate. Reaction R00473. No gene is listed for this step.
(10) Glyoxylate <=> Glycine. Reaction R00588. No gene is listed for this step.

[De novo pyrimidine biosynthesis, glutamine (+ PRPP) => UMP (module M00051, partly present)]
(1) L-Glutamine <=> Carbamoyl phosphate. 2 ATP + L-Glutamine + HCO3- + H2O <=> 2 ADP + Orthophosphate + L-Glutamate + Carbamoyl phosphate (R00575, EC 6.3.5.5). Catalysed by carbamoyl-phosphate synthase large subunit: carB (ABRZ00_02785), ABRZ00_11700; carbamoyl-phosphate synthase small subunit: carA (ABRZ00_02790).
(2) Carbamoyl phosphate <=> N-Carbamoyl-L-aspartate. Carbamoyl phosphate + L-Aspartate <=> Orthophosphate + N-Carbamoyl-L-aspartate (R01397, EC 2.1.3.2). Catalysed by aspartate carbamoyltransferase catalytic subunit: ABRZ00_13095.
(3) N-Carbamoyl-L-aspartate <=> (S)-Dihydroorotate. (S)-Dihydroorotate + H2O <=> N-Carbamoyl-L-aspartate (R01993, EC 3.5.2.3). Catalysed by dihydroorotase: pyrC (ABRZ00_07505).
(4) (S)-Dihydroorotate <=> Orotate. (S)-Dihydroorotate + Quinone <=> Orotate + Hydroquinone (R01868, EC 1.3.5.2). Catalysed by dihydroorotate dehydrogenase: ABRZ00_09110.
(5) Orotate + 5-Phospho-alpha-D-ribose 1-diphosphate <=> Orotidine 5'-phosphate. Orotidine 5'-phosphate + Diphosphate <=> Orotate + 5-Phospho-alpha-D-ribose 1-diphosphate (R01870, EC 2.4.2.10). Catalysed by orotate phosphoribosyltransferase: pyrE (ABRZ00_06435).
(6) Orotidine 5'-phosphate <=> UMP. Orotidine 5'-phosphate <=> UMP + CO2 (R00965, EC 4.1.1.23). Catalysed by orotidine-5'-phosphate decarboxylase: pyrF (ABRZ00_07280).

[Pyridoxal phosphate biosynthesis, erythrose-4P => pyridoxal-P (module M00124, partly present)]
(1) D-Erythrose 4-phosphate <=> 4-Phospho-D-erythronate. D-Erythrose 4-phosphate + NAD+ + H2O <=> 4-Phospho-D-erythronate + NADH + H+ (R01825, EC 1.2.1.72). Catalysed by D-erythrose 4-phosphate dehydrogenase: ABRZ00_12005.
(2) 4-Phospho-D-erythronate <=> 2-Oxo-3-hydroxy-4-phosphobutanoate. Reaction R04210. No gene is listed for this step.
(3) 2-Oxo-3-hydroxy-4-phosphobutanoate <=> O-Phospho-4-hydroxy-L-threonine. O-Phospho-4-hydroxy-L-threonine + 2-Oxoglutarate <=> 2-Oxo-3-hydroxy-4-phosphobutanoate + L-Glutamate (R05085, EC 2.6.1.52). Catalysed by phosphoserine aminotransferase: serC.
(4) O-Phospho-4-hydroxy-L-threonine <=> 2-Amino-3-oxo-4-phosphonooxybutyrate. O-Phospho-4-hydroxy-L-threonine + NAD+ <=> 2-Amino-3-oxo-4-phosphonooxybutyrate + NADH + H+ (R05681, EC 1.1.1.262). Catalysed by 4-hydroxythreonine-4-phosphate dehydrogenase: pdxA (ABRZ00_10045).
(5) 2-Amino-3-oxo-4-phosphonooxybutyrate <=> 3-Amino-2-oxopropyl phosphate. 2-Amino-3-oxo-4-phosphonooxybutyrate <=> 3-Amino-2-oxopropyl phosphate + CO2 (R07406, EC 1.1.1.262). Catalysed by 4-hydroxythreonine-4-phosphate dehydrogenase: pdxA.
(6) 3-Amino-2-oxopropyl phosphate <=> Pyridoxine phosphate. 3-Amino-2-oxopropyl phosphate + 1-Deoxy-D-xylulose 5-phosphate <=> Pyridoxine phosphate + Orthophosphate + 2 H2O (R05838, EC 2.6.99.2). Catalysed by pyridoxine 5-phosphate synthase: pdxJ (ABRZ00_12405).
(7) Pyridoxine phosphate <=> Pyridoxal phosphate. Pyridoxine phosphate + Oxygen <=> Hydrogen peroxide + Pyridoxal phosphate (R00278, EC 1.4.3.5). Catalysed by pyridoxamine 5'-phosphate oxidase: pdxH (ABRZ00_08890).

[PreQ1 biosynthesis, GTP => 7-Aminomethyl-7-deazaguanine (module M00988, partly present)]
(1) GTP <=> Formamidopyrimidine nucleoside triphosphate. Reaction R00428 (folE2), as in step 1 of module M00126.
(2) Formamidopyrimidine nucleoside triphosphate <=> 2,5-Diaminopyrimidine nucleoside triphosphate. Reaction R05046 (folE2), as in step 2 of module M00126.
(3) 2,5-Diaminopyrimidine nucleoside triphosphate <=> 2,5-Diamino-6-(5'-triphosphoryl-3',4'-trihydroxy-2'-oxopentyl)-amino-4-oxopyrimidine. Reaction R05048 (folE2), as in step 3 of module M00126.
(4) 2,5-Diamino-6-(5'-triphosphoryl-3',4'-trihydroxy-2'-oxopentyl)-amino-4-oxopyrimidine <=> 7,8-Dihydroneopterin 3'-triphosphate. Reaction R04639 (folE2), as in step 4 of module M00126.
(5) 7,8-Dihydroneopterin 3'-triphosphate <=> 6-Carboxy-5,6,7,8-tetrahydropterin. Reaction R09959. No gene is listed for this step.
(6) 6-Carboxy-5,6,7,8-tetrahydropterin <=> 7-Carboxy-7-carbaguanine. Reaction R10002. No gene is listed for this step.
(7) 7-Carboxy-7-carbaguanine <=> 7-Cyano-7-carbaguanine. 2 ATP + Ammonia + 7-Carboxy-7-carbaguanine <=> 2 AMP + 2 Diphosphate + 7-Cyano-7-carbaguanine (R09978, EC 6.3.4.20). Catalysed by 7-cyano-7-deazaguanine synthase: queC (ABRZ00_01440).
(8) 7-Cyano-7-carbaguanine <=> 7-Aminomethyl-7-carbaguanine. 7-Aminomethyl-7-carbaguanine + 2 NADP+ <=> 7-Cyano-7-carbaguanine + 2 NADPH + 2 H+ (R07605, EC 1.7.1.13). Catalysed by 7-cyano-7-deazaguanine reductase: queF (ABRZ00_00895).

[Thiamine biosynthesis, prokaryotes, AIR (+ DXP/tyrosine) => TMP/TPP (module M00127, partly present)]
(1) Sulfur-carrier protein <=> Adenylyl-[sulfur-carrier protein]. Reaction R07459. No gene is listed for this step.
(2) Adenylyl-[sulfur-carrier protein] <=> Thiocarboxy-[sulfur-carrier protein]. Reaction R07461. No gene is listed for this step.
(3) New starting compound: L-Tyrosine <=> Iminoglycine. Reaction R10246. No gene is listed for this step.
(4) 1-Deoxy-D-xylulose 5-phosphate + Iminoglycine + Thiocarboxy-[sulfur-carrier protein] <=> 2-[(2R,5Z)-2-Carboxy-4-methylthiazol-5(2H)-ylidene]ethyl phosphate. 1-Deoxy-D-xylulose 5-phosphate + Iminoglycine + Thiocarboxy-[sulfur-carrier protein] <=> 2-[(2R,5Z)-2-Carboxy-4-methylthiazol-5(2H)-ylidene]ethyl phosphate + Sulfur-carrier protein + 2 H2O (R10247, EC 2.8.1.10). Catalysed by thiazole synthase: ABRZ00_03480.
(5) 2-[(2R,5Z)-2-Carboxy-4-methylthiazol-5(2H)-ylidene]ethyl phosphate <=> 2-(2-Carboxy-4-methylthiazol-5-yl)ethyl phosphate. Reaction R09977. No gene is listed for this step.
(6) New starting compound: Aminoimidazole ribotide <=> 4-Amino-2-methyl-5-(phosphooxymethyl)pyrimidine. Aminoimidazole ribotide + S-Adenosyl-L-methionine <=> 4-Amino-2-methyl-5-(phosphooxymethyl)pyrimidine + 5'-Deoxyadenosine + L-Methionine + Formate + CO (R03472, EC 4.1.99.17). Catalysed by phosphomethylpyrimidine synthase: thiC (ABRZ00_06520).
(7) 4-Amino-2-methyl-5-(phosphooxymethyl)pyrimidine <=> 4-Amino-5-hydroxymethyl-2-methylpyrimidine diphosphate. ATP + 4-Amino-2-methyl-5-(phosphooxymethyl)pyrimidine <=> ADP + 4-Amino-5-hydroxymethyl-2-methylpyrimidine diphosphate (R04509, EC 2.7.4.7). Catalysed by hydroxymethylpyrimidine/phosphomethylpyrimidine kinase: thiD (ABRZ00_03485), ABRZ00_06595.
(8) 4-Amino-5-hydroxymethyl-2-methylpyrimidine diphosphate + 2-(2-Carboxy-4-methylthiazol-5-yl)ethyl phosphate <=> Thiamin monophosphate. 4-Amino-5-hydroxymethyl-2-methylpyrimidine diphosphate + 2-(2-Carboxy-4-methylthiazol-5-yl)ethyl phosphate <=> Thiamin monophosphate + Diphosphate + CO2 (R10712, EC 2.5.1.3). Catalysed by thiamine-phosphate pyrophosphorylase: thiE (ABRZ00_06590).
(9) Thiamin monophosphate <=> Thiamin diphosphate. ATP + Thiamin monophosphate <=> ADP + Thiamin diphosphate (R00617, EC 2.7.4.16). Catalysed by thiamine-monophosphate kinase: thiL (ABRZ00_07260).

[Denitrification, nitrate => nitrogen (module M00529, partly present)]
(1) Nitrate <=> Nitrite. Reaction R00798 (ABRZ00_08285, narH, narI), as in step 1 of module M00530.
(2) Nitrite <=> Nitric oxide. Nitric oxide + H2O + Ferricytochrome c <=> Nitrite + Ferrocytochrome c + H+ (R00783, EC 1.7.2.1). Catalysed by nitrite reductase (NO-forming): nirK (ABRZ00_00835), nirK (ABRZ00_04325). Alternatively: Nitric oxide + H2O + Oxidized azurin <=> Nitrite + Reduced azurin + H+ (R00785, EC 1.7.2.1). Catalysed by nitrite reductase (NO-forming): nirK.
(3) Nitric oxide <=> Nitrous oxide. 2 Nitric oxide + 2 Ferrocytochrome c + 2 H+ <=> Nitrous oxide + 2 Ferricytochrome c + H2O (R00294, EC 1.7.2.5). Catalysed by nitric oxide reductase subunit B: ABRZ00_10495, ABRZ00_11835.
(4) Nitrous oxide <=> Nitrogen. Nitrogen + 2 Ferricytochrome c + H2O <=> Nitrous oxide + 2 Ferrocytochrome c + 2 H+ (R02804, EC 1.7.2.4). Catalysed by nitrous-oxide reductase: nosZ (ABRZ00_09475).

[Purine degradation, xanthine => urea (module M00546, partly present)]
(1) Xanthine <=> Urate. Reaction R02103 (xdhA, xdhB), as in step 7 of module M00958.
(2) Urate <=> 5-Hydroxyisourate. Reaction R02106 or R09514. No gene is listed for this step.
(3) 5-Hydroxyisourate <=> 5-Hydroxy-2-oxo-4-ureido-2,5-dihydro-1H-imidazole-5-carboxylate. 5-Hydroxyisourate + H2O <=> 5-Hydroxy-2-oxo-4-ureido-2,5-dihydro-1H-imidazole-5-carboxylate (R06601, EC 3.5.2.17). Catalysed by 5-hydroxyisourate hydrolase: uraH (ABRZ00_00005).
(4) 5-Hydroxy-2-oxo-4-ureido-2,5-dihydro-1H-imidazole-5-carboxylate <=> (S)-Allantoin. 5-Hydroxy-2-oxo-4-ureido-2,5-dihydro-1H-imidazole-5-carboxylate <=> (S)-Allantoin + CO2 (R06604, EC 4.1.1.97). Catalysed by 2-oxo-4-hydroxy-4-carboxy-5-ureidoimidazoline decarboxylase: uraD (ABRZ00_05060).
(5) (S)-Allantoin <=> Allantoate. (S)-Allantoin + H2O <=> Allantoate (R02425, EC 3.5.2.5). Catalysed by allantoinase: puuE (ABRZ00_13960).
(6) Allantoate <=> Urea. Allantoate + H2O <=> (S)-Ureidoglycolate + Urea (R02422, EC 3.5.3.4). Catalysed by allantoicase: alc (ABRZ00_13955).

[GABA (gamma-Aminobutyrate) shunt (module M00027, partly present)]
(1) L-Glutamate <=> 4-Aminobutanoate. Reaction R00261. No gene is listed for this step.
(2) 4-Aminobutanoate <=> Succinate semialdehyde. 4-Aminobutanoate + 2-Oxoglutarate <=> Succinate semialdehyde + L-Glutamate (R01648, EC 2.6.1.19). Catalysed by 4-aminobutyrate aminotransferase: gabT (ABRZ00_09765). Alternatively: 4-Aminobutanoate + Pyruvate <=> Succinate semialdehyde + L-Alanine (R10178, EC 2.6.1.96). Catalysed by 4-aminobutyrate---pyruvate transaminase: ABRZ00_09775.
(3) Succinate semialdehyde <=> Succinate. Succinate semialdehyde + NAD+ + H2O <=> Succinate + NADH + H+ (R00713, EC 1.2.1.16). Catalysed by succinate-semialdehyde dehydrogenase / glutarate-semialdehyde dehydrogenase: ABRZ00_03335, ABRZ00_09795. Alternatively: Succinate semialdehyde + NADP+ + H2O <=> Succinate + NADPH + H+ (R00714, EC 1.2.1.16, 1.2.1.79). Catalysed by succinate-semialdehyde dehydrogenase / glutarate-semialdehyde dehydrogenase: ABRZ00_03335, ABRZ00_09795.

[Ectoine biosynthesis, aspartate => ectoine (module M00033, partly present)]
(1) L-Aspartate <=> 4-Phospho-L-aspartate. Reaction R00480 (ABRZ00_02420), as in step 1 of module M00016.
(2) 4-Phospho-L-aspartate <=> L-Aspartate 4-semialdehyde. Reaction R02291 (asd), as in step 2 of module M00016.
(3) L-Aspartate 4-semialdehyde <=> L-2,4-Diaminobutanoate. L-Glutamate + L-Aspartate 4-semialdehyde <=> 2-Oxoglutarate + L-2,4-Diaminobutanoate (R06977, EC 2.6.1.76). Catalysed by diaminobutyrate-2-oxoglutarate transaminase: ectB (ABRZ00_00820).
(4) L-2,4-Diaminobutanoate <=> N(gamma)-Acetyldiaminobutyrate. Reaction R06978. No gene is listed for this step.
(5) N(gamma)-Acetyldiaminobutyrate <=> Ectoine. N(gamma)-Acetyldiaminobutyrate <=> H2O + Ectoine (R06979, EC 4.2.1.108). Catalysed by L-ectoine synthase: ABRZ00_00815.

[Pantothenate biosynthesis, valine/L-aspartate => pantothenate (module M00119, partly present)]
(1) L-Valine <=> 3-Methyl-2-oxobutanoic acid. Reaction R01214 (ABRZ00_09065), as in step 5 of module M00019.
(2) 3-Methyl-2-oxobutanoic acid <=> 2-Dehydropantoate. 5,10-Methylenetetrahydrofolate + 3-Methyl-2-oxobutanoic acid + H2O <=> Tetrahydrofolate + 2-Dehydropantoate (R01226, EC 2.1.2.11). Catalysed by 3-methyl-2-oxobutanoate hydroxymethyltransferase: panB (ABRZ00_04000).
(3) 2-Dehydropantoate <=> (R)-Pantoate. Reaction R02472. No gene is listed for this step.
(4) New starting compound: L-Aspartate <=> beta-Alanine. L-Aspartate <=> beta-Alanine + CO2 (R00489, EC 4.1.1.11). Catalysed by aspartate 1-decarboxylase: panD (ABRZ00_10510).
(5) (R)-Pantoate + beta-Alanine <=> Pantothenate. ATP + (R)-Pantoate + beta-Alanine <=> AMP + Diphosphate + Pantothenate (R02473, EC 6.3.2.1). Catalysed by pantoate--beta-alanine ligase: panC (ABRZ00_03420).

[Semi-phosphorylative Entner-Doudoroff pathway, gluconate => glycerate-3P (module M00308, partly present)]
(1) D-Gluconic acid <=> 2-Dehydro-3-deoxy-D-gluconate. Reaction R01538. No gene is listed for this step.
(2) 2-Dehydro-3-deoxy-D-gluconate <=> 2-Dehydro-3-deoxy-6-phospho-D-gluconate. ATP + 2-Dehydro-3-deoxy-D-gluconate <=> ADP + 2-Dehydro-3-deoxy-6-phospho-D-gluconate (R01541, EC 2.7.1.45). Catalysed by 2-dehydro-3-deoxygluconokinase: ABRZ00_02210.
(3) 2-Dehydro-3-deoxy-6-phospho-D-gluconate <=> D-Glyceraldehyde 3-phosphate + Pyruvate (R05605, EC 4.1.2.14). Catalysed by 2-dehydro-3-deoxyphosphogluconate aldolase / (4S)-4-hydroxy-2-oxoglutarate aldolase: eda (ABRZ00_02200).
(4) D-Glyceraldehyde 3-phosphate <=> 3-Phospho-D-glyceroyl phosphate. Reaction R01061 (gap), as in step 2 of module M00002.
(5) 3-Phospho-D-glyceroyl phosphate <=> 3-Phospho-D-glycerate. Reaction R01512 (ABRZ00_08605), as in step 3 of module M00002.

[CDP-Abe biosynthesis, Glc-1P => CDP-Abe (module M01030, partly present)]
(1) D-Glucose 1-phosphate <=> CDP-glucose. CTP + D-Glucose 1-phosphate <=> Diphosphate + CDP-glucose (R00956, EC 2.7.7.33). Catalysed by glucose-1-phosphate cytidylyltransferase: rfbF (ABRZ00_11650).
(2) CDP-glucose <=> CDP-4-dehydro-6-deoxy-D-glucose. CDP-glucose <=> CDP-4-dehydro-6-deoxy-D-glucose + H2O (R02426, EC 4.2.1.45). Catalysed by CDP-glucose 4,6-dehydratase: rfbG (ABRZ00_11655).
(3) CDP-4-dehydro-6-deoxy-D-glucose <=> CDP-4-dehydro-3,6-dideoxy-D-glucose. CDP-4-dehydro-3,6-dideoxy-D-glucose + NAD+ + H2O <=> CDP-4-dehydro-6-deoxy-D-glucose + NADH + H+ (R03391, EC 1.17.1.1). Catalysed by CDP-4-dehydro-6-deoxyglucose reductase, E3: ABRZ00_00075. Alternatively: CDP-4-dehydro-3,6-dideoxy-D-glucose + NADP+ + H2O <=> CDP-4-dehydro-6-deoxy-D-glucose + NADPH + H+ (R03392, EC 1.17.1.1). Catalysed by CDP-4-dehydro-6-deoxyglucose reductase, E3: ABRZ00_00075.
(4) CDP-4-dehydro-3,6-dideoxy-D-glucose <=> CDP-abequose. Reaction R08711. No gene is listed for this step.

[Methionine degradation (module M00035, partly present)]
(1) L-Methionine <=> S-Adenosyl-L-methionine. Orthophosphate + Diphosphate + S-Adenosyl-L-methionine <=> ATP + L-Methionine + H2O (R00177, EC 2.5.1.6). Catalysed by S-adenosylmethionine synthetase: metK (ABRZ00_04180).
(2) S-Adenosyl-L-methionine <=> S-Adenosyl-L-homocysteine. S-Adenosyl-L-methionine + DNA cytosine <=> S-Adenosyl-L-homocysteine + 5-Methylcytosine in DNA (R04858, EC 2.1.1.37). Catalysed by DNA (cytosine-5)-methyltransferase 1: ABRZ00_00465.
(3) S-Adenosyl-L-homocysteine <=> L-Homocysteine. S-Adenosyl-L-homocysteine + H2O <=> Adenosine + L-Homocysteine (R00192, EC 3.13.2.1). Catalysed by adenosylhomocysteinase: ahcY (ABRZ00_04155).
(4) L-Serine + L-Homocysteine <=> L-Cystathionine. Reaction R01290. No gene is listed for this step.

[C1-unit interconversion, prokaryotes (module M00140, partly present)]
(1) Tetrahydrofolate <=> 5,10-Methylenetetrahydrofolate. Reaction R00945 (glyA), as in step 1 of module M00346.
(2) 5,10-Methylenetetrahydrofolate <=> 5,10-Methenyltetrahydrofolate. 5,10-Methylenetetrahydrofolate + NADP+ <=> 5,10-Methenyltetrahydrofolate + NADPH (R01220, EC 1.5.1.5). Catalysed by methylenetetrahydrofolate dehydrogenase (NADP+) / methenyltetrahydrofolate cyclohydrolase: folD (ABRZ00_12365).
(3) 5,10-Methenyltetrahydrofolate <=> 10-Formyltetrahydrofolate. 5,10-Methenyltetrahydrofolate + H2O <=> 10-Formyltetrahydrofolate + H+ (R01655, EC 3.5.4.9). Catalysed by methylenetetrahydrofolate dehydrogenase (NADP+) / methenyltetrahydrofolate cyclohydrolase: folD.
(4) 10-Formyltetrahydrofolate <=> Tetrahydrofolate. Reaction R00943. No gene is listed for this step.

[Assimilatory sulfate reduction, sulfate => H2S (module M00176, partly present)]
(1) Sulfate <=> Adenylyl sulfate. ATP + Sulfate <=> Diphosphate + Adenylyl sulfate (R00529, EC 2.7.7.4). Catalysed by sulfate adenylyltransferase subunit 1: ABRZ00_03825; sulfate adenylyltransferase subunit 2: cysD (ABRZ00_03830).
(2) Adenylyl sulfate <=> 3'-Phosphoadenylyl sulfate. Reaction R00509. No gene is listed for this step.
(3) 3'-Phosphoadenylyl sulfate <=> Sulfite. Thioredoxin + 3'-Phosphoadenylyl sulfate <=> Thioredoxin disulfide + Sulfite + Adenosine 3',5'-bisphosphate (R02021, EC 1.8.4.8). Catalysed by phosphoadenosine phosphosulfate reductase: ABRZ00_03835.
(4) Sulfite <=> Hydrogen sulfide. Hydrogen sulfide + 3 NADP+ + 3 H2O <=> Sulfite + 3 NADPH + 3 H+ (R00858, EC 1.8.1.2). Catalysed by sulfite reductase (NADPH) flavoprotein alpha-component: ABRZ00_02520; sulfite reductase (NADPH) hemoprotein beta-component: cysI (ABRZ00_02525).

[Isoleucine biosynthesis, pyruvate => 2-oxobutanoate (module M00535, partly present)]
(1) Pyruvate <=> (R)-2-Methylmalate. Reaction R07399. No gene is listed for this step.
(2) (R)-2-Methylmalate <=> 2-Methylmaleate. (R)-2-Methylmalate <=> 2-Methylmaleate + H2O (R03896, EC 4.2.1.35). Catalysed by 3-isopropylmalate/(R)-2-methylmalate dehydratase large subunit: leuC; 3-isopropylmalate/(R)-2-methylmalate dehydratase small subunit: leuD.
(3) 2-Methylmaleate <=> D-erythro-3-Methylmalate. 2-Methylmaleate + H2O <=> D-erythro-3-Methylmalate (R03898, EC 4.2.1.35). Catalysed by 3-isopropylmalate/(R)-2-methylmalate dehydratase large subunit: leuC; 3-isopropylmalate/(R)-2-methylmalate dehydratase small subunit: leuD.
(4) D-erythro-3-Methylmalate <=> 2-Oxobutanoate. 2-Oxobutanoate + CO2 + NADH + H+ <=> D-erythro-3-Methylmalate + NAD+ (R00994, EC 1.1.1.85). Catalysed by 3-isopropylmalate dehydrogenase: leuB.

[Thiamine salvage pathway, HMP/HET => TMP (module M00899, partly present)]
(1) 5-(2-Hydroxyethyl)-4-methylthiazole <=> 4-Methyl-5-(2-phosphooxyethyl)thiazole. Reaction R04448. No gene is listed for this step.
(2) New starting compound: 4-Amino-5-hydroxymethyl-2-methylpyrimidine <=> 4-Amino-2-methyl-5-(phosphooxymethyl)pyrimidine. ATP + 4-Amino-5-hydroxymethyl-2-methylpyrimidine <=> ADP + 4-Amino-2-methyl-5-(phosphooxymethyl)pyrimidine (R03471, EC 2.7.1.49). Catalysed by hydroxymethylpyrimidine/phosphomethylpyrimidine kinase: thiD, ABRZ00_06595.
(3) 4-Amino-2-methyl-5-(phosphooxymethyl)pyrimidine <=> 4-Amino-5-hydroxymethyl-2-methylpyrimidine diphosphate. Reaction R04509 (thiD, ABRZ00_06595), as in step 7 of module M00127.
(4) 4-Amino-5-hydroxymethyl-2-methylpyrimidine diphosphate + 4-Methyl-5-(2-phosphooxyethyl)thiazole <=> Thiamin monophosphate. 4-Amino-5-hydroxymethyl-2-methylpyrimidine diphosphate + 4-Methyl-5-(2-phosphooxyethyl)thiazole <=> Diphosphate + Thiamin monophosphate (R03223, EC 2.5.1.3). Catalysed by thiamine-phosphate pyrophosphorylase: thiE.
